D-Glutamine and D-glutamate metabolism in Secundilactobacillus odoratitofui DSM 19909 = JCM 15043
Subsystem of Lactobacillus odoratitofui DSM 19909 = JCM 15043 (Tjmoutinho/Lactobacillus), a genome-scale metabolic model of Secundilactobacillus odoratitofui DSM 19909 = JCM 15043. It holds 3 reactions and 6 genes.
The model file names no subsystems; reactions are grouped by the subsystem or pathway that their identifiers have in BiGG, VMH, KEGG or MetaCyc, so a group may be only a fragment of its pathway.

1. glutamate racemase, EC 5.1.1.3
   L-Glutamate <=> D-Glutamate  (cytosol)
   Genes: (1423776_._3_._peg_._2713 or 1423776_._3_._peg_._567) or (1423776_._3_._peg_._3795 or 1423776_._3_._peg_._3796)

2. UDP-N-acetylmuramoyl-L-alanine:D-glutamate ligase(ADP-forming), EC 6.3.2.9
   ATP + D-Glutamate + UDP-N-acetylmuramoyl-L-alanine => ADP + Phosphate + H+ + UDP-N-acetylmuramoyl-L-alanyl-D-glutamate  (cytosol)
   Genes: 1423776_._3_._peg_._2495 or 1423776_._3_._peg_._2496

3. UDP-N-acetylmuramate:L-alanine ligase (ADP-forming), EC 6.3.2.8
   ATP + L-Alanine + UDP-MurNAc => ADP + Phosphate + H+ + UDP-N-acetylmuramoyl-L-alanine  (cytosol)